Viral life cycle - HIV-1 - Streptococcus agalactiae ILRI112
KEGG pathway sagr03250
Organism: Streptococcus agalactiae ILRI112 (Prokaryotes > Bacteria > Bacilli > Streptococcus)
The steps and any description are KEGG's general ones. This genome's genes are matched to them by orthology.
Class: Genetic Information Processing > Information processing in viruses

Genes:
  SAIL_15880: Peptidyl-prolyl cis-trans isomerase [K03767; EC 5.2.1.8]
